One subsystem of blankName (saracardoso/Metabolic_Models), a genome-scale metabolic model of Homo sapiens: 44 reactions and 17 genes.

reaction | equation | compartment | EC | gene rule | PMID
MAR07501 | chondroitin sulfate A (GalNAc4S-GlcA) proteoglycan + H2O => [protein]-L-serine + chondroitin sulfate A (GalNAc4S-GlcA), free chain | lysosome | - | - | -
MAR07502 | chondroitin sulfate A (GalNAc4S-GlcA), free chain + H2O => chondroitin sulfate A (GalNAc4S-GlcA), degradation product 1 + H+ + sulfate | lysosome | 3.1.6.12 | ARSB | -
MAR07504 | chondroitin sulfate A (GalNAc4S-GlcA), degradation product 1 + H2O => chondroitin sulfate A (GalNAc4S-GlcA), degradation product 2 + N-acetylgalactosamine | lysosome | 3.2.1.52 | HEXB or HEXD or HEXA | -
MAR07505 | chondroitin sulfate A (GalNAc4S-GlcA), degradation product 2 + H2O => chondroitin sulfate A (GalNAc4S-GlcA), degradation product 3 + glucuronate | lysosome | 3.2.1.31 | KL or GUSB | -
MAR07506 | chondroitin sulfate A (GalNAc4S-GlcA), degradation product 3 + H2O => chondroitin sulfate A (GalNAc4S-GlcA), degradation product 4 + H+ + sulfate | lysosome | 3.1.6.12 | ARSB | -
MAR07507 | chondroitin sulfate A (GalNAc4S-GlcA), degradation product 4 + H2O => chondroitin sulfate A (GalNAc4S-GlcA), degradation product 5 + N-acetylgalactosamine | lysosome | 3.2.1.35, 3.2.1.52 | HEXB or HYAL2 or HYAL4 or SPAM1 or HYAL1 or HEXD or HYAL3 or HEXA | -
MAR07508 | chondroitin sulfate A (GalNAc4S-GlcA), degradation product 5 + 4 H2O => D-xylose + 2 galactose + glucuronate + H+ + sulfate | lysosome | - | - | -
MAR07503 | chondroitin sulfate A (GalNAc4S-GlcA), free chain + 2 H2O => chondroitin sulfate A (GalNAc4S-GlcA), degradation product 2 + H+ + N-acetylgalactosamine + sulfate | lysosome | 3.2.1.35, 3.2.1.52 | HEXB or HYAL2 or HYAL4 or SPAM1 or HYAL1 or HEXD or HYAL3 or HEXA | - Closed in the default model.
MAR07513 | chondroitin sulfate B - dermatan sulfate (IdoA2S-GalNAc4S) proteoglycan + H2O => [protein]-L-serine + chondroitin sulfate B - dermatan sulfate (IdoA2S-GalNAc4S), free chain | lysosome | - | - | -
MAR07514 | chondroitin sulfate B - dermatan sulfate (IdoA2S-GalNAc4S), free chain + H2O => chondroitin sulfate B - dermatan sulfate (IdoA2S-GalNAc4S), degradation product 1 + H+ + sulfate | lysosome | 3.1.6.12 | ARSB | -
MAR07516 | chondroitin sulfate B - dermatan sulfate (IdoA2S-GalNAc4S), degradation product 1 + H2O => chondroitin sulfate B - dermatan sulfate (IdoA2S-GalNAc4S), degradation product 2 + N-acetylgalactosamine | lysosome | 3.2.1.52 | HEXB or HEXD or HEXA | -
MAR07517 | chondroitin sulfate B - dermatan sulfate (IdoA2S-GalNAc4S), degradation product 2 + H2O => chondroitin sulfate B - dermatan sulfate (IdoA2S-GalNAc4S), degradation product 3 + H+ + sulfate | lysosome | 3.1.6.13 | IDS | -
MAR07518 | chondroitin sulfate B - dermatan sulfate (IdoA2S-GalNAc4S), degradation product 3 + H2O => chondroitin sulfate A (GalNAc4S-GlcA), degradation product 3 + L-iduronic acid | lysosome | 3.2.1.76 | IDUA | -
MAR07515 | chondroitin sulfate B - dermatan sulfate (IdoA2S-GalNAc4S), free chain + 2 H2O => chondroitin sulfate B - dermatan sulfate (IdoA2S-GalNAc4S), degradation product 2 + H+ + N-acetylgalactosamine + sulfate | lysosome | 3.2.1.35, 3.2.1.52 | HEXB or HYAL2 or HYAL4 or SPAM1 or HYAL1 or HEXD or HYAL3 or HEXA | - Closed in the default model.
MAR07525 | chondroitin sulfate C (GalNAc6S-GlcA) proteoglycan + H2O => [protein]-L-serine + chondroitin sulfate C (GalNAc6S-GlcA), free chain | lysosome | - | - | -
MAR07526 | chondroitin sulfate C (GalNAc6S-GlcA), free chain + H2O => chondroitin sulfate C (GalNAc6S-GlcA), degradation product 1 + H+ + sulfate | lysosome | 3.1.6.4, 3.2.1.18, 3.2.1.23, 3.4.16.5 | CTSA and GALNS and GLB1 and NEU1 | -
MAR07528 | chondroitin sulfate C (GalNAc6S-GlcA), degradation product 1 + H2O => chondroitin sulfate C (GalNAc6S-GlcA), degradation product 2 + N-acetylgalactosamine | lysosome | 3.2.1.52 | HEXB or HEXD or HEXA | -
MAR07529 | chondroitin sulfate C (GalNAc6S-GlcA), degradation product 2 + H2O => chondroitin sulfate C (GalNAc6S-GlcA), degradation product 3 + glucuronate | lysosome | 3.2.1.31 | KL or GUSB | -
MAR07530 | chondroitin sulfate C (GalNAc6S-GlcA), degradation product 3 + H2O => chondroitin sulfate C (GalNAc6S-GlcA), degradation product 4 + H+ + sulfate | lysosome | 3.1.6.4, 3.2.1.18, 3.2.1.23, 3.4.16.5 | CTSA and GALNS and GLB1 and NEU1 | -
MAR07532 | chondroitin sulfate C (GalNAc6S-GlcA), degradation product 4 + H2O => chondroitin sulfate C (GalNAc6S-GlcA), degradation product 5 + N-acetylgalactosamine | lysosome | 3.2.1.52 | HEXB or HEXD or HEXA | -
MAR07533 | chondroitin sulfate C (GalNAc6S-GlcA), degradation product 5 + 4 H2O => D-xylose + 2 galactose + glucuronate + H+ + sulfate | lysosome | - | - | -
MAR07531 | chondroitin sulfate C (GalNAc6S-GlcA), degradation product 3 + 2 H2O => chondroitin sulfate C (GalNAc6S-GlcA), degradation product 5 + H+ + N-acetylgalactosamine + sulfate | lysosome | 3.2.1.52 | HEXB or HEXD or HEXA | -
MAR07527 | chondroitin sulfate C (GalNAc6S-GlcA), free chain + 2 H2O => chondroitin sulfate C (GalNAc6S-GlcA), degradation product 2 + H+ + N-acetylgalactosamine + sulfate | lysosome | 3.2.1.52 | HEXB or HEXD or HEXA | -
MAR07541 | chondroitin sulfate D (GlcNAc6S-GlcA2S) proteoglycan + H2O => [protein]-L-serine + chondroitin sulfate D (GlcNAc6S-GlcA2S), free chain | lysosome | - | - | -
MAR07542 | chondroitin sulfate D (GlcNAc6S-GlcA2S), free chain + H2O => chondroitin sulfate D (GlcNAc6S-GlcA2S), degradation product 1 + H+ + sulfate | lysosome | 3.1.6.4, 3.2.1.18, 3.2.1.23, 3.4.16.5 | CTSA and GALNS and GLB1 and NEU1 | -
MAR07544 | chondroitin sulfate D (GlcNAc6S-GlcA2S), degradation product 1 + H2O => chondroitin sulfate D (GlcNAc6S-GlcA2S), degradation product 2 + N-acetylgalactosamine | lysosome | 3.2.1.52 | HEXB or HEXD or HEXA | -
MAR07545 | chondroitin sulfate D (GlcNAc6S-GlcA2S), degradation product 2 + H2O => chondroitin sulfate D (GlcNAc6S-GlcA2S), degradation product 3 + H+ + sulfate | lysosome | - | - | -
MAR07546 | chondroitin sulfate D (GlcNAc6S-GlcA2S), degradation product 3 + H2O => chondroitin sulfate D (GlcNAc6S-GlcA2S), degradation product 4 + glucuronate | lysosome | 3.2.1.31 | KL or GUSB | -
MAR07547 | chondroitin sulfate D (GlcNAc6S-GlcA2S), degradation product 4 + H2O => chondroitin sulfate D (GlcNAc6S-GlcA2S), degradation product 5 + H+ + sulfate | lysosome | 3.1.6.4, 3.2.1.18, 3.2.1.23, 3.4.16.5 | CTSA and GALNS and GLB1 and NEU1 | -
MAR07549 | chondroitin sulfate D (GlcNAc6S-GlcA2S), degradation product 5 + H2O => chondroitin sulfate D (GlcNAc6S-GlcA2S), degradation product 6 + N-acetylgalactosamine | lysosome | 3.2.1.52 | HEXB or HEXD or HEXA | -
MAR07550 | chondroitin sulfate D (GlcNAc6S-GlcA2S), degradation product 6 + H2O => chondroitin sulfate C (GalNAc6S-GlcA), degradation product 5 + H+ + sulfate | lysosome | - | - | -
MAR07548 | chondroitin sulfate D (GlcNAc6S-GlcA2S), degradation product 4 + 2 H2O => chondroitin sulfate D (GlcNAc6S-GlcA2S), degradation product 6 + H+ + N-acetylgalactosamine + sulfate | lysosome | 3.2.1.52 | HEXB or HEXD or HEXA | -
MAR07543 | chondroitin sulfate D (GlcNAc6S-GlcA2S), free chain + 2 H2O => chondroitin sulfate D (GlcNAc6S-GlcA2S), degradation product 2 + H+ + N-acetylgalactosamine + sulfate | lysosome | 3.2.1.52 | HEXB or HEXD or HEXA | -
MAR07557 | chondroitin sulfate E (GalNAc4,6diS-GlcA) proteoglycan + H2O => [protein]-L-serine + chondroitin sulfate E (GalNAc4,6diS-GlcA), free chain | lysosome | - | - | -
MAR07558 | chondroitin sulfate E (GalNAc4,6diS-GlcA), free chain + H2O => chondroitin sulfate E (GalNAc4,6diS-GlcA), degradation product 1 + H+ + sulfate | lysosome | 3.1.6.12 | ARSB | -
MAR07560 | chondroitin sulfate E (GalNAc4,6diS-GlcA), degradation product 1 + H2O => chondroitin sulfate E (GalNAc4,6diS-GlcA), degradation product 2 + H+ + sulfate | lysosome | 3.1.6.4, 3.2.1.18, 3.2.1.23, 3.4.16.5 | CTSA and GALNS and GLB1 and NEU1 | -
MAR07561 | chondroitin sulfate E (GalNAc4,6diS-GlcA), degradation product 2 + H2O => chondroitin sulfate E (GalNAc4,6diS-GlcA), degradation product 3 + N-acetylgalactosamine | lysosome | 3.2.1.52 | HEXB or HEXD or HEXA | -
MAR07562 | chondroitin sulfate E (GalNAc4,6diS-GlcA), degradation product 3 + H2O => chondroitin sulfate E (GalNAc4,6diS-GlcA), degradation product 4 + glucuronate | lysosome | 3.2.1.31 | KL or GUSB | -
MAR07563 | chondroitin sulfate E (GalNAc4,6diS-GlcA), degradation product 4 + 3 H2O => chondroitin sulfate E (GalNAc4,6diS-GlcA), degradation product 7 + 2 H+ + N-acetylgalactosamine + 2 sulfate | lysosome | 3.2.1.52 | HEXB or HEXD or HEXA | -
MAR07567 | chondroitin sulfate E (GalNAc4,6diS-GlcA), degradation product 7 + 5 H2O => D-xylose + 2 galactose + glucuronate + 2 H+ + 2 sulfate | lysosome | - | - | -
MAR07564 | chondroitin sulfate E (GalNAc4,6diS-GlcA), degradation product 4 + H2O => chondroitin sulfate E (GalNAc4,6diS-GlcA), degradation product 5 + H+ + sulfate | lysosome | 3.1.6.12 | ARSB | -
MAR07565 | chondroitin sulfate E (GalNAc4,6diS-GlcA), degradation product 5 + H2O => chondroitin sulfate E (GalNAc4,6diS-GlcA), degradation product 6 + H+ + sulfate | lysosome | 3.4.16.5, 3.2.1.35, 3.1.6.4, 3.2.1.23 | CTSA or HYAL2 or HYAL4 or SPAM1 or HYAL1 or GALNS or GLB1 or HYAL3 | -
MAR07566 | chondroitin sulfate E (GalNAc4,6diS-GlcA), degradation product 6 + H2O => chondroitin sulfate E (GalNAc4,6diS-GlcA), degradation product 7 + N-acetylgalactosamine | lysosome | 3.2.1.52 | HEXB or HEXD or HEXA | -
MAR07559 | chondroitin sulfate E (GalNAc4,6diS-GlcA), free chain + 3 H2O => chondroitin sulfate E (GalNAc4,6diS-GlcA), degradation product 3 + 2 H+ + N-acetylgalactosamine + 2 sulfate | lysosome | 3.2.1.35, 3.2.1.52 | HEXB or HYAL2 or HYAL4 or SPAM1 or HYAL1 or HEXD or HYAL3 or HEXA | - Closed in the default model.

Subsystem: Chondroitin sulfate degradation